Organism: Homo sapiens
Category: Metabolite Pathway / Metabolic

## Summary
A triglyceride (TG, triacylglycerol, TAG, or triacylglyceride) is an ester derived from glycerol and three fatty acids. Triglycerides are the main constituents of body fat in humans and other animals, as well as vegetable fat. They are also present in the blood to enable the bidirectional transference of adipose fat and blood glucose from the liver, and are a major component of human skin oils. (Wikipedia) De novo biosynthesis of triglycerides is also known as the phosphatidic acid pathway, and it is mainly associated with the liver and adipose tissue. All membrane-localized enzymes are coloured dark green in the image. First, dihydroxyacetone phosphate (or glycerone phosphate) from glycolysis is used by the cytosolic enzyme glycerol-3-phosphate dehydrogenase [NAD(+)] to synthesize sn-glycerol 3-phosphate. Second, the mitochondrial outer membrane enzyme glycerol-3-phosphate acyltransferase esterifies an acyl-group to the sn-1 position of sn-glycerol 3-phosphate to form 1-acyl-sn-glycerol 3-phosphate (lysophosphatidic acid or LPA). The next three steps are localized to the endoplasmic reticulum membrane. The enzyme 1-acyl-sn-glycerol-3-phosphate acyltransferase converts LPA into phosphatidic acid (1,2-diacyl-sn-glycerol 3-phosphate) by esterifying an acyl-group to the sn-2 position of the glycerol backbone. Next, magnesium-dependent phosphatidate phosphatase catalyzes the conversion of phosphatidic acid into diacylglycerol. Last, the enzyme diacylglycerol O-acyltransferase synthesizes triacylglycerol from diacylglycerol and a fatty acyl-CoA.

## Reactions
1. NADH + Dihydroxyacetone phosphate + Hydrogen Ion => NAD + Glycerol 3-phosphate; catalyst: Glycerol-3-phosphate dehydrogenase [NAD(+)], cytoplasmic (GPD1)
2. Linoleoyl-CoA + Glycerol 3-phosphate => Coenzyme A + LPA(18:2(9Z,12Z)/0:0); catalyst: Glycerol-3-phosphate acyltransferase 1, mitochondrial (GPAM)
3. LPA(18:2(9Z,12Z)/0:0) + Meadoyl-CoA => Coenzyme A + PA(18:2(9Z,12Z)/20:3(5Z,8Z,11Z)); catalyst: 1-acyl-sn-glycerol-3-phosphate acyltransferase alpha (AGPAT1)
4. Water + PA(18:2(9Z,12Z)/20:3(5Z,8Z,11Z)) => Phosphate + DG(18:2(9Z,12Z)/20:3(5Z,8Z,11Z)/0:0); catalyst: Phosphatidate phosphatase LPIN1 (LPIN1)
5. alpha-Linolenoyl-CoA + DG(18:2(9Z,12Z)/20:3(5Z,8Z,11Z)/0:0) => Coenzyme A + TG(18:2(9Z,12Z)/20:3(5Z,8Z,11Z)/18:3(9Z,12Z,15Z)); catalyst: Diacylglycerol O-acyltransferase 1 (DGAT1)

## Linked pathways
Glycolysis via Dihydroxyacetone phosphate

## Proteins
Glycerol-3-phosphate acyltransferase 1, mitochondrial (GPAM, Q9HCL2); Glycerol-3-phosphate dehydrogenase [NAD(+)], cytoplasmic (GPD1, P21695); 1-acyl-sn-glycerol-3-phosphate acyltransferase alpha (AGPAT1, Q99943); Diacylglycerol O-acyltransferase 1 (DGAT1, O75907); Phosphatidate phosphatase LPIN1 (LPIN1, Q14693)

## Metabolites
Coenzyme A; DG(18:2(9Z,12Z)/20:3(5Z,8Z,11Z)/0:0); Dihydroxyacetone phosphate; Glycerol 3-phosphate; Hydrogen Ion; LPA(18:2(9Z,12Z)/0:0); Linoleoyl-CoA; Meadoyl-CoA; NAD; NADH; PA(18:2(9Z,12Z)/20:3(5Z,8Z,11Z)); Phosphate; TG(18:2(9Z,12Z)/20:3(5Z,8Z,11Z)/18:3(9Z,12Z,15Z)); Water; alpha-Linolenoyl-CoA

## References
PMID 18238778, PMID 21873652, PMID 16214399, PMID 8944226, PMID 24549054, PMID 7772607, PMID 14702039, PMID 17974005

Pathway: De Novo Triacylglycerol Biosynthesis TG(18:2(9Z,12Z)/20:3(5Z,8Z,11Z)/18:3(9Z,12Z,15Z)) (SMP0024259, PW025134)